AGORA2 Lactobacillus paracasei subsp paracasei Lpp74: Biotin metabolism
Organism: Lactobacillus paracasei subsp paracasei Lpp74
3 reactions and 9 genes.
Reactions are grouped by the subsystem they have in other AGORA2 strains.

1. Biotin-amide amidohydrolase (BAAH)
   Biotin amide + Water <=> Biotin + Ammonium  (cytoplasm)
   Genes: WP_003581510.1 or WP_003566065.1 or WP_003569971.1 or LPP74_RS06045 or LPP74_RS05830 or WP_003581413.1

2. biotin-carboxyl-carrier-protein:carbon-dioxide ligase (ADP-forming) (BTNCLi)
   Holocarboxylase (biotin covalent bound to Lys residue of apoC) + ATP + Bicarbonate => ADP + Carboxybiotin-carboxyl-carrier protein + proton + hydrogenphosphate  (cytoplasm)
   Genes: (LPP74_RS07670 and unknown genes and LPP74_RS07680) or WP_003579708.1

3. Biotinidase (Biotin) (BTND1), EC 3.5.1.12
   Biocytin + Water => Biotin + L-lysine  (cytoplasm)
   Genes: WP_003581510.1 or LPP74_RS05830 or WP_003569971.1 or LPP74_RS06045 or WP_003566065.1 or WP_003581413.1

Genes: WP_003581510.1, WP_003566065.1, WP_003569971.1, LPP74_RS06045, LPP74_RS05830, WP_003581413.1, LPP74_RS07670, LPP74_RS07680, WP_003579708.1